Fluorobenzoate degradation in Escherichia coli 97 0246
Subsystem of AGORA2 Escherichia coli 97 0246, a genome-scale metabolic model of Escherichia coli 97 0246, version 2.01. It holds 3 reactions and 1 gene.

reaction | equation | compartment | EC | gene rule | PMID
3FCHDCOR: 3-fluorocyclohexadiene-cis,cis-1,2-diol-1-carboxylate:NAD+oxidoreductase (decarboxylating) | 3-Fluorocyclohexadiene-cis,cis-1,2-diol-1-carboxylate + NAD+ => 3-Fluorocatechol + CO2 + NADH | cytosol | - | WP_000347634.1 | -
4FCHDCOR: 4-fluorocyclohexadiene-cis,cis-1,2-diol-1-carboxylate:NAD+oxidoreductase (decarboxylating) | 4-Fluorocyclohexadiene-cis,cis-1,2-diol-1-carboxylate + NAD+ <=> 4-Fluorocatechol + CO2 + NADH | cytosol | - | WP_000347634.1 | -
5FCHDCOR: 5-Fluorocyclohexadiene-cis,cis-1,2-diol-1-carboxylate:NAD+oxidoreductase (decarboxylating) | 5-Fluorocyclohexadiene-cis,cis-1,2-diol-1-carboxylate + NAD+ <=> 4-Fluorocatechol + CO2 + NADH | cytosol | - | WP_000347634.1 | -